AGORA2 Enterococcus faecium UAA947: Glutamate metabolism
Organism: Enterococcus faecium UAA947
5 reactions and 5 genes.

1. glutamate racemase (GLUR), EC 5.1.1.3
   D-Glutamate <=> L-glutamate  (cytosol)
   Genes: 1158541.3.894.peg

2. L-Alanine Transaminase (ALATA_L), EC 2.6.1.2
   2-Oxoglutarate + L-alanine <=> L-glutamate + Pyruvate  (cytosol)
   Genes: 1158541.3.1008.peg

3. Glutamine Synthetase (GLNS), EC 6.3.1.2
   ATP + L-glutamate + Ammonium => ADP + L-glutamine + H+ + phosphate  (cytosol)
   Genes: 1158541.3.1934_18.peg

4. glutaminase (GLUN), EC 1.4.1.13, 1.4.7.1, 3.5.1.2, 3.5.1.38, 4.3.3.6, 6.3.4.2, 6.3.5.2, 6.3.5.4, 6.3.5.5
   L-glutamine + H2O => L-glutamate + Ammonium  (cytosol)
   Genes: 1158541.3.717.peg

5. glutamate dehydrogenase (NADP) (GLUDy), EC 1.4.1.4
   L-glutamate + H2O + NADP+ <=> 2-Oxoglutarate + H+ + NADPH + Ammonium  (cytosol)
   Genes: 1158541.3.1683_8.peg

Genes: 1158541.3.1008.peg, 1158541.3.1934_18.peg, 1158541.3.1683_8.peg, 1158541.3.717.peg, 1158541.3.894.peg